Cell wall biosynthesis in Bacteroides oleiciplenus YIT 12058
Subsystem of AGORA 1.03 Bacteroides oleiciplenus YIT 12058, a genome-scale metabolic model of Bacteroides oleiciplenus YIT 12058. It holds 33 reactions and 23 genes.

1. D-alanine-polyphosphoribitol ligase (ALAPGPL)
   45 D-alanine + 45 ATP + Prenol-45n teichoic acid -> 45 AMP + 45 H2O + 45 Diphosphate + Prenol-45n teichoic acid-alanine substituted  (cytosol)
   Genes: g.27474.CDS.3052 and unknown genes

2. R07384 (CDPEAS)
   CMP + 2 H+ + Plasmenylethanolamine <-> 1-Alkenyl-2-acylglycerol + CDP-ethanolamine(1-)  (cytosol)
   Genes: g.27474.CDS.2226

3. Ethanolamine ammonia-lyase (ETHAAL), EC 4.3.1.7
   Ethanolamine -> acetaldehyde + Ammonium  (cytosol)
   Genes: g.27474.CDS.2312

4. glucosamine-1-phosphate N-acetyltransferase (G1PACT), EC 2.3.1.157, 2.3.1.4
   Acetyl-CoA + D-Glucosamine 1-phosphate -> N-Acetyl-D-glucosamine 1-phosphate + CoA + H+  (cytosol)
   Genes: unknown gene

5. glutamine synthetase (uaaAgld) (GLNSP1), EC 6.3.1.2
   ATP + Ammonium + Undecaprenyl-diphospho-N-acetylmuramoyl-(N-acetylglucosamine)-L-alanyl-D-glutamyl-L-lysyl-D-alanyl-D-alanine -> ADP + H+ + phosphate + Undecaprenyl-diphospho-N-acetylmuramoyl-(N-acetylglucosamine)-L-alanyl-D-glutaminyl-L-lysyl-D-alanyl-D-alanine  (cytosol)
   Genes: g.27474.CDS.1329

6. phosphoglucosamine mutase (PGAMT), EC 5.4.2.10
   D-Glucosamine 1-phosphate <-> D-Glucosamine 6-phosphate  (cytosol)
   Genes: 742727.4.peg.3058

7. DTDP-4-Dehydrorhamnose 3, 5-Epimerase (TDPDRE), EC 5.1.3.13
   dTDP-4-dehydro-6-deoxy-alpha-D-glucose(2-) -> dTDP-4-dehydro-6-deoxy-L-mannose(2-)  (cytosol)
   Genes: g.27474.CDS.400 or g.27474.CDS.3038

8. myristoyl-lipoteichoic acid synthesis (n=24), linked, N-acetylglucosamine substituted (TECA5S140)
   Myristoyllipoteichoic acid (n=24), linked, unsubstituted + 24 UDP-N-acetyl-alpha-D-glucosamine(2-) <-> 24 H+ + Myristoyllipoteichoic acid (n=24), linked, N-acetyl-D-glucosamine + 24 UDP  (cytosol)
   Genes: g.27474.CDS.3074 or g.27474.CDS.4131 or g.27474.CDS.1828

9. palmitoyl-lipoteichoic acid synthesis (n=24), linked, N-acetylglucosamine substituted (TECA5S160)
   Palmitoyllipoteichoic acid (n=24), linked, unsubstituted + 24 UDP-N-acetyl-alpha-D-glucosamine(2-) <-> 24 H+ + Palmitoyllipoteichoic acid (n=24), linked, N-acetyl-D-glucosamine + 24 UDP  (cytosol)
   Genes: g.27474.CDS.3074 or g.27474.CDS.4131 or g.27474.CDS.1828

10. stearoyl-lipoteichoic acid synthesis (n=24), linked, N-acetylglucosamine substituted (TECA5S180)
   Stearoyllipoteichoic acid (n=24), linked, unsubstituted + 24 UDP-N-acetyl-alpha-D-glucosamine(2-) <-> 24 H+ + Stearoyllipoteichoic acid (n=24), linked, N-acetyl-D-glucosamine + 24 UDP  (cytosol)
   Genes: g.27474.CDS.4131 or g.27474.CDS.3074 or g.27474.CDS.1828

11. anteisopentadecanoyl-lipoteichoic acid synthesis (n=24), linked, N-acetylglucosamine substituted (TECA5SAI15)
   Anteisopentadecanoyllipoteichoic acid (n=24), linked, unsubstituted + 24 UDP-N-acetyl-alpha-D-glucosamine(2-) <-> Anteisopentadecanoyllipoteichoic acid (n=24), linked, N-acetyl-D-glucosamine + 24 H+ + 24 UDP  (cytosol)
   Genes: g.27474.CDS.4131 or g.27474.CDS.3074 or g.27474.CDS.1828

12. anteisoheptadecanoyl-lipoteichoic acid synthesis (n=24), linked, N-acetylglucosamine substituted (TECA5SAI17)
   Anteisoheptadecanoyllipoteichoic acid (n=24), linked, unsubstituted + 24 UDP-N-acetyl-alpha-D-glucosamine(2-) <-> Anteisoheptadecanoyllipoteichoic acid (n=24), linked, N-acetyl-D-glucosamine + 24 H+ + 24 UDP  (cytosol)
   Genes: g.27474.CDS.1828 or g.27474.CDS.3074 or g.27474.CDS.4131

13. isotetradecanoyl-lipoteichoic acid synthesis (n=24), linked, N-acetylglucosamine substituted (TECA5SI14)
   Isotetradecanoyllipoteichoic acid (n=24), linked, unsubstituted + 24 UDP-N-acetyl-alpha-D-glucosamine(2-) <-> 24 H+ + Isotetradecanoyllipoteichoic acid (n=24), linked, N-acetyl-D-glucosamine + 24 UDP  (cytosol)
   Genes: g.27474.CDS.1828 or g.27474.CDS.3074 or g.27474.CDS.4131

14. isopentadecanoyl-lipoteichoic acid synthesis (n=24), linked, N-acetylglucosamine substituted (TECA5SI15)
   Isopentadecanoyllipoteichoic acid (n=24), linked, unsubstituted + 24 UDP-N-acetyl-alpha-D-glucosamine(2-) <-> 24 H+ + Isopentadecanoyllipoteichoic acid (n=24), linked, N-acetyl-D-glucosamine + 24 UDP  (cytosol)
   Genes: g.27474.CDS.1828 or g.27474.CDS.3074 or g.27474.CDS.4131

15. isohexadecanoyl-lipoteichoic acid synthesis (n=24), linked, N-acetylglucosamine substituted (TECA5SI16)
   Isohexadecanoyllipoteichoic acid (n=24), linked, unsubstituted + 24 UDP-N-acetyl-alpha-D-glucosamine(2-) <-> 24 H+ + Isohexadecanoyllipoteichoic acid (n=24), linked, N-acetyl-D-glucosamine + 24 UDP  (cytosol)
   Genes: g.27474.CDS.4131 or g.27474.CDS.3074 or g.27474.CDS.1828

16. isoheptadecanoyl-lipoteichoic acid synthesis (n=24), linked, N-acetylglucosamine substituted (TECA5SI17)
   Isoheptadecanoyllipoteichoic acid (n=24), linked, unsubstituted + 24 UDP-N-acetyl-alpha-D-glucosamine(2-) <-> 24 H+ + Isoheptadecanoyllipoteichoic acid (n=24), linked, N-acetyl-D-glucosamine + 24 UDP  (cytosol)
   Genes: g.27474.CDS.1828 or g.27474.CDS.3074 or g.27474.CDS.4131

17. teichuronic acid n=45 unlinked GalNAc-GlcA repeated (TEICH45)
   45 UDP-N-acetyl-D-galactosamine(2-) + 45 UDP-D-glucuronate <-> 45 H+ + teichuronic acid (GlcA + GalNac, 45 repeating unit) + 45 UDP + 45 UMP  (cytosol)
   Genes: unknown gene and g.27474.CDS.117 and g.27474.CDS.1858 and unknown genes

18. UDP-N-acetylenolpyruvoylglucosamine reductase (UAPGR), EC 1.3.1.98
   H+ + NADPH + UDP-N-acetyl-3-O-(1-carboxyvinyl)-D-glucosamine -> NADP+ + UDP-N-acetylmuramate  (cytosol)
   Genes: g.27474.CDS.4314

19. UDP-N-acetylmuramoyl-L-alanine synthetase (UAMAS), EC 6.3.2.8
   L-alanine + ATP + UDP-N-acetylmuramate -> ADP + H+ + phosphate + UDP-N-acetylmuramoyl-L-alanine  (cytosol)
   Genes: g.27474.CDS.2809

20. UDP-N-acetylmuramoyl-L-alanyl-D-glutamate synthetase (UAMAGS), EC 6.3.2.9
   ATP + D-Glutamate + UDP-N-acetylmuramoyl-L-alanine -> ADP + H+ + phosphate + UDP-N-acetylmuramoyl-L-alanyl-D-glutamate  (cytosol)
   Genes: g.27474.CDS.2697

21. UDP-N-acetylmuramoyl-L-alanyl-D-glutamyl-meso-2,6-diaminopimelate synthetase (UAAGDS), EC 6.3.2.13
   meso-2,6-Diaminoheptanedioate + ATP + UDP-N-acetylmuramoyl-L-alanyl-D-glutamate -> ADP + H+ + phosphate + UDP-N-acetylmuramoyl-L-alanyl-D-gamma-glutamyl-meso-2,6-diaminopimelate  (cytosol)
   Genes: g.27474.CDS.2108

22. UDP-N-acetylmuramoyl-L-alanyl-D-glutamyl-meso-2,6-diaminopimeloyl-D-alanyl-D-alanine synthetase (UGMDDS), EC 6.3.2.10
   D-Alanyl-D-alanine + ATP + UDP-N-acetylmuramoyl-L-alanyl-D-gamma-glutamyl-meso-2,6-diaminopimelate -> ADP + H+ + phosphate + UDP-N-acetylmuramoyl-L-alanyl-D-glutamyl-meso-2,6-diaminopimeloyl-D-alanyl-D-alanine  (cytosol)
   Genes: g.27474.CDS.2214 or g.27474.CDS.4842

23. phospho-N-acetylmuramoyl-pentapeptide-transferase (meso-2,6-diaminopimelate) (PAPPT3), EC 2.7.8.13
   Undecaprenyl phosphate + UDP-N-acetylmuramoyl-L-alanyl-D-glutamyl-meso-2,6-diaminopimeloyl-D-alanyl-D-alanine -> Undecaprenyl-diphospho-N-acetylmuramoyl-L-alanyl-D-glutamyl-meso-2,6-diaminopimeloyl-D-alanyl-D-alanine + UMP  (cytosol)
   Genes: g.27474.CDS.2226

24. UDP-N-acetylglucosamine-N-acetylmuramyl-(pentapeptide)pyrophosphoryl-undecaprenol N-acetylglucosamine transferase (UAGPT3), EC 2.4.1.227
   UDP-N-acetyl-alpha-D-glucosamine(2-) + Undecaprenyl-diphospho-N-acetylmuramoyl-L-alanyl-D-glutamyl-meso-2,6-diaminopimeloyl-D-alanyl-D-alanine -> H+ + Undecaprenyl-diphospho-N-acetylmuramoyl-(N-acetylglucosamine)-L-ala-D-glu-meso-2,6-diaminopimeloyl-D-ala-D-ala + UDP  (cytosol)
   Genes: g.27474.CDS.2424

25. glutamine synthetase (uaagmda) (GLNSP3), EC 6.3.1.2
   ATP + Ammonium + Undecaprenyl-diphospho-N-acetylmuramoyl-(N-acetylglucosamine)-L-ala-D-glu-meso-2,6-diaminopimeloyl-D-ala-D-ala -> ADP + H+ + phosphate + Undecaprenyl-diphospho-N-acetylmuramoyl-(N-acetylglucosamine)-L-alanyl-D-glutaminyl-meso-2,6-diaminopimeloyl-D-alanyl-D-alanine  (cytosol)
   Genes: g.27474.CDS.1329

26. Peptidoglycan subunit synthesis (PEPGLY)
   Peptidoglycan polymer (n-1 subunits) + H+ + Undecaprenyl-diphospho-N-acetylmuramoyl-(N-acetylglucosamine)-L-ala-D-glu-meso-2,6-diaminopimeloyl-D-ala-D-ala -> Peptidoglycan polymer (n subunits) + CO2 + Undecaprenyl diphosphate  (cytosol)
   Genes: g.27474.CDS.3816

27. undecaprenyl-diphosphatase (UDCPDP)
   H2O + Undecaprenyl diphosphate -> H+ + phosphate + Undecaprenyl phosphate  (cytosol)
   Genes: g.27474.CDS.2442

28. UDP-N-acetylglucosamine:undecaprenylphosphate N-acetylglucosamine -1-phosphate transferase (ACGAMT)
   UDP-N-acetyl-alpha-D-glucosamine(2-) + Undecaprenyl phosphate -> UMP + Undecaprenyl diphospho N-acetyl-glucosamine  (cytosol)
   Genes: g.27474.CDS.3074 or g.27474.CDS.4131 or g.27474.CDS.1828

29. phospho-N-acetylmuramoyl-pentapeptide-transferase (gamma-glutamate) (PAPPT2), EC 2.7.8.13
   UDP-N-acetylmuramoyl-L-alanyl-gamma-D-glutamyl-L-lysyl-D-alanyl-D-alanine + Undecaprenyl phosphate -> Undecaprenyl-diphospho-N-acetylmuramoyl-L-alanyl-gamma-D-glutamyl-L-lysyl-D-alanyl-D-alanine + UMP  (cytosol)
   Genes: g.27474.CDS.2226

30. UDP-N-acetylglucosamine-N-acetylmuramyl-(pentapeptide)pyrophosphoryl-undecaprenol N-acetylglucosamine transferase (UAGPT2), EC 2.4.1.227
   Undecaprenyl-diphospho-N-acetylmuramoyl-L-alanyl-gamma-D-glutamyl-L-lysyl-D-alanyl-D-alanine + UDP-N-acetyl-alpha-D-glucosamine(2-) -> H+ + Undecaprenyl-diphospho-N-acetylmuramoyl-(N-acetylglucosamine)-L-alanyl-gamma-D-glutamyl-L-lysyl-D-alanyl-D-alanine + UDP  (cytosol)
   Genes: g.27474.CDS.2424

31. glutamine synthetase (uaaGgla) (GLNSP2), EC 6.3.1.2, 6.3.5.-
   ATP + Ammonium + Undecaprenyl-diphospho-N-acetylmuramoyl-(N-acetylglucosamine)-L-alanyl-gamma-D-glutamyl-L-lysyl-D-alanyl-D-alanine -> ADP + H+ + phosphate + Undecaprenyl-diphospho-N-acetylmuramoyl-(N-acetylglucosamine)-L-alanyl-D-isoglutaminyl-L-lysyl-D-alanyl-D-alanine  (cytosol)
   Genes: g.27474.CDS.1329

32. Undecaprenyl diphosphate synthase (UDCPDPS), EC 2.5.1, 2.5.1.31, 2.5.1.
   Farnesyl diphosphate + 8 Isopentenyl diphosphate -> 8 Diphosphate + Undecaprenyl diphosphate  (cytosol)
   Genes: g.27474.CDS.2341

33. URFGTT, EC 2.1.1.163, 2.1.1.201
   2-Octaprenyl-6-methoxy-1,4-benzoquinone + S-Adenosyl-L-methionine -> 2-Octaprenyl-3-methyl-6-methoxy-1,4-benzoquinone + S-Adenosyl-L-homocysteine + H+  (cytosol)
   Genes: g.27474.CDS.4435